GCF_022693525.1 (pascalaldo/bigg_models_data): ATP-driven transport
Organism: an organism or community that the file does not name
12 reactions and 21 genes.
The model file names no subsystems; reactions are grouped by the subsystem or pathway that their identifiers have in BiGG, VMH, KEGG or MetaCyc, so a group may be only a fragment of its pathway.

1. L-arginine transport via ABC system (ARGabc), EC 3.6.3.21
   L-Arginine [extracellular space] + ATP [cytosol] + H2O [cytosol] => ADP [cytosol] + L-Arginine [cytosol] + H+ [cytosol] + Phosphate [cytosol]
   Genes: CLOINNGCF_022693525_04230 or CLOINNGCF_022693525_10030 or CLOINNGCF_022693525_10035 or (CLOINNGCF_022693525_20080 and CLOINNGCF_022693525_20085 and CLOINNGCF_022693525_20090)

2. L-asparagine transport via ABC system (ASNabc)
   L-Asparagine [extracellular space] + ATP [cytosol] + H2O [cytosol] => ADP [cytosol] + L-Asparagine [cytosol] + H+ [cytosol] + Phosphate [cytosol]
   Genes: CLOINNGCF_022693525_04230 or CLOINNGCF_022693525_10030 or CLOINNGCF_022693525_10035

3. Glycine transport via ABC system (GLYabc)
   ATP [cytosol] + Glycine [extracellular space] + H2O [cytosol] => ADP [cytosol] + Glycine [cytosol] + H+ [cytosol] + Phosphate [cytosol]
   Genes: CLOINNGCF_022693525_04230 or CLOINNGCF_022693525_10030 or CLOINNGCF_022693525_10035

4. L-lysine transport via ABC system (LYSabc), EC 3.6.3.21
   ATP [cytosol] + H2O [cytosol] + L-Lysine [extracellular space] => ADP [cytosol] + H+ [cytosol] + L-Lysine [cytosol] + Phosphate [cytosol]
   Genes: CLOINNGCF_022693525_04230 or CLOINNGCF_022693525_10030 or CLOINNGCF_022693525_10035

5. NAabc
   ATP [cytosol] + H2O [cytosol] + Sodium [extracellular space] => ADP [cytosol] + H+ [cytosol] + Sodium [cytosol] + Phosphate [cytosol]
   Genes: CLOINNGCF_022693525_03660 or CLOINNGCF_022693525_17510 or CLOINNGCF_022693525_19865

6. NO3abc
   ATP [cytosol] + H2O [cytosol] + Nitrate [extracellular space] => ADP [cytosol] + H+ [cytosol] + Nitrate [cytosol] + Phosphate [cytosol]
   Genes: CLOINNGCF_022693525_12040 or CLOINNGCF_022693525_20250 or (CLOINNGCF_022693525_00015 and CLOINNGCF_022693525_00020 and CLOINNGCF_022693525_00025)

7. PHEabc
   ATP [cytosol] + H2O [cytosol] + L-Phenylalanine [extracellular space] => ADP [cytosol] + H+ [cytosol] + L-Phenylalanine [cytosol] + Phosphate [cytosol]
   Genes: CLOINNGCF_022693525_04230 or CLOINNGCF_022693525_10030 or CLOINNGCF_022693525_10035

8. PPATabc
   ATP [cytosol] + H2O [cytosol] + Phosphonate [extracellular space] => ADP [cytosol] + H+ [cytosol] + Phosphate [cytosol] + Phosphonate [cytosol]
   Genes: CLOINNGCF_022693525_15700 or CLOINNGCF_022693525_15715

9. L-serine transport via ABC system (SERabc)
   ATP [cytosol] + H2O [cytosol] + L-Serine [extracellular space] => ADP [cytosol] + H+ [cytosol] + Phosphate [cytosol] + L-Serine [cytosol]
   Genes: CLOINNGCF_022693525_04230 or CLOINNGCF_022693525_10030 or CLOINNGCF_022693525_10035

10. L-threonine transport via ABC system (THRabc)
   ATP [cytosol] + H2O [cytosol] + L-Threonine [extracellular space] => ADP [cytosol] + H+ [cytosol] + Phosphate [cytosol] + L-Threonine [cytosol]
   Genes: CLOINNGCF_022693525_04230 or CLOINNGCF_022693525_10030 or CLOINNGCF_022693525_10035 or (CLOINNGCF_022693525_03600 and CLOINNGCF_022693525_03605 and CLOINNGCF_022693525_03610 and CLOINNGCF_022693525_03615 and CLOINNGCF_022693525_03620)

11. TRPabc
   ATP [cytosol] + H2O [cytosol] + L-Tryptophan [extracellular space] => ADP [cytosol] + H+ [cytosol] + Phosphate [cytosol] + L-Tryptophan [cytosol]
   Genes: CLOINNGCF_022693525_04230 or CLOINNGCF_022693525_10030 or CLOINNGCF_022693525_10035

12. TYRabc
   ATP [cytosol] + H2O [cytosol] + L-Tyrosine [extracellular space] => ADP [cytosol] + H+ [cytosol] + Phosphate [cytosol] + L-Tyrosine [cytosol]
   Genes: CLOINNGCF_022693525_04230 or CLOINNGCF_022693525_10030 or CLOINNGCF_022693525_10035